# Degradation of aromatic compounds - Ewingella americana
KEGG pathway eame01220
Organism: Ewingella americana (Prokaryotes > Bacteria > Enterobacteria > Ewingella)
Genes are placed on KEGG's reference pathway by orthology. The organism may not use every step.
Only part of this genome's gene assignments is listed here.
Class: Pathway map

[Reactions]
  2-Hydroxymuconate <=> gamma-Oxalocrotonate (R03966, EC 5.3.2.6). Catalysed by 4-oxalocrotonate tautomerase: GXP68_00490, GXP68_05215, GXP68_20040.
  2-Hydroxy-5-methyl-cis,cis-muconate <=> 2-Oxo-5-methyl-cis-muconate (R05389, EC 5.3.2.6). Catalysed by 4-oxalocrotonate tautomerase: GXP68_00490, GXP68_05215, GXP68_20040.
  2-Carboxy-2,5-dihydro-5-oxofuran-2-acetate => 2-Oxo-2,3-dihydrofuran-5-acetate. 2-Carboxy-2,5-dihydro-5-oxofuran-2-acetate <=> 2-Oxo-2,3-dihydrofuran-5-acetate + CO2 (R03470, EC 4.1.1.44). Catalysed by 4-carboxymuconolactone decarboxylase: GXP68_11970, GXP68_20055.
  Phenol => 4-Hydroxybenzoate. 4-Hydroxybenzoate <=> Phenol + CO2 (R01238, EC 4.1.1.61). Catalysed by flavin prenyltransferase: GXP68_06565.
  epsilon-Caprolactone => 6-Hydroxyhexanoic acid. epsilon-Caprolactone + H2O <=> 6-Hydroxyhexanoic acid (R03751, EC 3.1.1.83). Catalysed by epsilon-lactone hydrolase: GXP68_12335.
  2-Chloromaleylacetate => 2-Maleylacetate. 2-Chloromaleylacetate + NADH <=> 2-Maleylacetate + NAD+ + Cl- (R05355, EC 1.3.1.32). Catalysed by maleylacetate reductase: GXP68_22270.
  (4R,7R)-4-Isopropenyl-7-methyl-2-oxo-oxepanone => (3R)-6-Hydroxy-3-isopropenyl-heptanoate. (4R,7R)-4-Isopropenyl-7-methyl-2-oxo-oxepanone + H2O <=> (3R)-6-Hydroxy-3-isopropenyl-heptanoate (R06390, EC 3.1.1.83). Catalysed by epsilon-lactone hydrolase: GXP68_12335.
  1-Hydroxymethylnaphthalene => 1-Naphthaldehyde. 1-Hydroxymethylnaphthalene + NAD+ <=> 1-Naphthaldehyde + NADH + H+ (R06917, EC 1.1.1.1). Catalysed by S-(hydroxymethyl)glutathione dehydrogenase / alcohol dehydrogenase: GXP68_13975.
  (2-Naphthyl)methanol => 2-Naphthaldehyde. (2-Naphthyl)methanol + NAD+ <=> 2-Naphthaldehyde + NADH + H+ (R06927, EC 1.1.1.1). Catalysed by S-(hydroxymethyl)glutathione dehydrogenase / alcohol dehydrogenase: GXP68_13975.
  2-Bromomaleylacetate => 2-Maleylacetate. 2-Bromomaleylacetate + NADH + H+ <=> 2-Maleylacetate + NAD+ + Bromide (R07781, EC 1.3.1.32). Catalysed by maleylacetate reductase: GXP68_22270.
